AGORA2 Salmonella enterica subsp enterica serovar Paratyphi C strain: Steroid metabolism
Organism: Salmonella enterica subsp enterica serovar Paratyphi C strain
4 reactions and 6 genes.

1. 3alpha,7alpha,24-trihydroxy-5beta-cholestanoyl-CoA oxidoreductase (NAD) (CE5166OR)
   25(S)-trihydroxycoprostanoyl-CoA + NAD+ <=> 3a,7a-Dihydroxy-5b-24-oxocholestanoyl-CoA + H+ + NADH  (cytosol)
   Genes: SPC_RS20365 or SPC_RS06615

2. cholesterol ester acylhydrolase (CHEAH)
   H2O + cholesterol ester <=> R total 2 position + cholesterol + H+  (cytosol)
   Genes: WP_000210997.1

3. 11-Deoxycorticosterone ketol-isomerase (DOCTNKI)
   11-deoxycorticosterone <=> 20-Hydroxy-3-oxopregn-4-en-21-al  (cytosol)
   Genes: WP_000724126.1 or SPC_RS15100

4. Steryl-Sulfatase (STS1), EC 3.1.6.2
   3beta-hydroxyandrost-5-en-17-one 3-sulfate(1-) + H2O => 3beta-hydroxyandrost-5-en-17-one + H+ + sulfate  (cytosol)
   Genes: SPC_RS00415